One subsystem of Path2Models BMID000000140434, a genome-scale metabolic model of Pseudomonas fluorescens (strain SBW25): 25 reactions and 43 genes.
The model assigns no subsystems; reactions are grouped by the KEGG pathway of their KEGG reaction, so a group may be only a fragment of its pathway. Arrows are two-way because the pipeline did not curate directions.

- H2O + crotonoyl-CoA(4-) <=> (S)-3-hydroxybutanoyl-CoA(4-) in the intracellular. (S)-3-Hydroxybutanoyl-CoA hydro-lyase (EC 4.2.1.-, 4.2.1.116, 4.2.1.17, 4.2.1.55), encoded by PFLU1553 or PFLU2777 or PFLU3030 or PFLU4657 or PFLU4661 or MetaCyc_GBYM_1479_MONOMER. KEGG R03026.
- H(+) + NADH(2-) + acetoacetyl-CoA(4-) <=> (S)-3-hydroxybutanoyl-CoA(4-) + NAD(+) in the intracellular. (S)-3-Hydroxybutanoyl-CoA:NAD+ oxidoreductase (EC 1.1.1.157, 1.1.1.211, 1.1.1.35), encoded by PFLU1553 or PFLU4661 or PFLU5675. KEGG R01975.
- CoA + 2-oxoadipate(2-) + NAD(+) <=> NADH(2-) + CO(2) + glutaryl-CoA(5-) in the intracellular. 2-oxoadipate dehydrogenase complex (EC 1.2.1.52, 1.2.4.2, 1.8.1.4, 2.3.1.61), encoded by PFLU1820. KEGG R01933.
- CO(2) + crotonoyl-CoA(4-) + a reduced electron-transfer flavoprotein <=> Electron-transferring flavoprotein + glutaryl-CoA(5-) in the intracellular. Glutaryl-CoA:(acceptor) 2,3-oxidoreductase (decarboxylating) (EC 1.3.8.6, 1.3.99.7), encoded by PFLU0115. KEGG R02488.
- dioxygen + L-tryptophan zwitterion <=> CO(2) + H2O + indole-3-acetamide in the intracellular. L-tryptophan:oxygen 2-oxidoreductase (decarboxylating) (EC 1.13.12.3), encoded by PFLU5595 or PFLU5656. KEGG R00679.
- indole-3-acetamide <=> indole-3-acetonitrile + H2O in the intracellular. Indole-3-acetamide hydro-lyase (EC 4.2.1.84), encoded by PFLU3209 or PFLU3210 or MetaCyc_GBYM_2819_MONOMER. KEGG R04020.
- H(+) + indole-3-acetonitrile + 2 H2O <=> H(+) + NH4(+) + indole-3-acetate in the intracellular. 3-Indoleacetonitrile aminohydrolase (EC 3.5.5.1), encoded by PFLU2708 or MetaCyc_GBYM_2325_MONOMER. KEGG R03093.
- H2O + indole-3-acetaldehyde + NAD(+) <=> 2 H(+) + NADH(2-) + indole-3-acetate in the intracellular. Indole-3-acetaldehyde:NAD+ oxidoreductase (EC 1.2.1.3), encoded by PFLU0549 or PFLU0850 or PFLU4056 or PFLU4112 or PFLU5441 or MetaCyc_GBYM_5424_MONOMER. KEGG R02678.
- H2O + indole-3-acetamide <=> NH4(+) + indole-3-acetate in the intracellular. Indole-3-acetamide amidohydrolase (EC 3.5.1.4), encoded by PFLU2536 or PFLU3208 or PFLU3262 or PFLU3453. KEGG R03096.
- H2O + 5-hydroxykynurenamine + dioxygen <=> NH4(+) + H2O + hydrogen peroxide + quinoline-4,6-diol in the intracellular. 5-Hydroxykynurenamine:oxygen oxidoreductase(deaminating)(flavin-containing) (EC 1.4.3.4), encoded by PFLU4065. KEGG R04908.
- dioxygen + 3-Hydroxykynurenamine <=> NH4(+) + hydrogen peroxide + quinoline-4,8-diol in the intracellular. 3-Hydroxykynurenamine:oxygen oxidoreductase(deaminating)(flavin-containing) (EC 1.4.3.4), encoded by PFLU4065. KEGG R04907.
- H(+) + H2O + serotonin + dioxygen <=> H(+) + (5-hydroxyindol-3-yl)acetaldehyde + NH4(+) + hydrogen peroxide in the intracellular. 5-Hydroxytryptamine:oxygen oxidoreductase(deaminating)(flavin-containing) (EC 1.4.3.21, 1.4.3.22, 1.4.3.4), encoded by PFLU4065. KEGG R02908.
- 2 H(+) + NADH(2-) + (5-hydroxyindol-3-yl)acetate <=> (5-hydroxyindol-3-yl)acetaldehyde + H2O + NAD(+) in the intracellular. 5-Hydroxyindoleacetaldehyde:NAD+ oxidoreductase (EC 1.2.1.3), encoded by PFLU0549 or PFLU0850 or PFLU4056 or PFLU4112 or PFLU5441 or MetaCyc_GBYM_5424_MONOMER. KEGG R04903.
- H(+) + (5-hydroxyindol-3-yl)acetate + hydrogen peroxide <=> (5-hydroxyindol-3-yl)acetaldehyde + H2O + dioxygen in the intracellular. 5-hydroxyindoleacetaldehyde:oxygen oxidoreductase (EC 1.2.3.1), encoded by PFLU0549 or PFLU0850 or PFLU4056 or PFLU4112 or PFLU5441. KEGG R04904.
- 2 H(+) + 2 hydrogen peroxide + 2 superoxide + Cinnavalininate <=> 2 3-hydroxyanthranilate + 4 dioxygen in the intracellular. R02670 (EC 1.11.1.21, 1.11.1.6), encoded by PFLU0071 or PFLU3897 or PFLU5339 or PFLU5500. KEGG R02670.
- H2O + 3-hydroxy-L-kynurenine zwitterion <=> H(+) + L-alanine zwitterion + 3-hydroxyanthranilate in the intracellular. 3-Hydroxy-L-kynurenine hydrolase (EC 3.7.1.3), encoded by PFLU5188. KEGG R02668.
- H(+) + N-formylanthranilate + L-alanine zwitterion <=> N-formyl-L-kynurenine zwitterion + H2O in the intracellular. Formylkynurenine hydrolase (EC 3.7.1.3), encoded by PFLU5188. KEGG R03936.
- H(+) + L-kynurenine zwitterion + formate <=> N-formyl-L-kynurenine zwitterion + H2O in the intracellular. N-Formyl-L-kynurenine amidohydrolase (EC 3.5.1.9), encoded by PFLU5199. KEGG R01959.
- dioxygen + L-tryptophan zwitterion <=> N-formyl-L-kynurenine zwitterion in the intracellular. L-tryptophan:oxygen 2,3-oxidoreductase (decyclizing) (EC 1.13.11.11, 1.13.11.52), encoded by PFLU5198. KEGG R00678.
- H2O + L-kynurenine zwitterion <=> H(+) + anthranilate + L-alanine zwitterion in the intracellular. L-Kynurenine hydrolase (EC 3.7.1.3), encoded by PFLU5188. KEGG R00987.
- H2O + N-formylanthranilate <=> H(+) + anthranilate + formate in the intracellular. N-Formylanthranilate amidohydrolase (EC 3.5.1.9), encoded by PFLU5199. KEGG R00988.
- H2O + 5-hydroxy-N-formylkynurenine <=> H(+) + 5-hydroxy-L-kynurenine + formate in the intracellular. Aryl-formylamine amidohydrolase (EC 3.5.1.9), encoded by PFLU5199. KEGG R04911.
- H(+) + H2O + dioxygen + tryptaminium <=> H(+) + NH4(+) + hydrogen peroxide + indole-3-acetaldehyde in the intracellular. Tryptamine:oxygen oxidoreductase(deaminating) (EC 1.4.3.21, 1.4.3.22, 1.4.3.4), encoded by PFLU4065. KEGG R02173.
- CoA + acetoacetyl-CoA(4-) <=> 2 acetyl-CoA(4-) in the intracellular. Acetyl-CoA:acetyl-CoA C-acetyltransferase (EC 2.3.1.16, 2.3.1.9), encoded by PFLU0655 or PFLU2150 or PFLU3028 or PFLU3297 or PFLU3526 or PFLU4316 or PFLU4662. KEGG R00238.
- 2-oxoglutarate + L-tryptophan zwitterion <=> 3-(indol-3-yl)pyruvate + L-glutamate in the intracellular. L-Tryptophan:2-oxoglutarate aminotransferase (EC 2.6.1.27), encoded by MetaCyc_GBYM_3800_MONOMER or MetaCyc_GBYM_4037_MONOMER. KEGG R00684.

Genes: PFLU1553, PFLU4661, PFLU5675, PFLU2777, PFLU3030, PFLU4657, MetaCyc_GBYM_1479_MONOMER, PFLU0655, PFLU2150, PFLU3028, PFLU3297, PFLU3526, PFLU4316, PFLU4662, PFLU0115, PFLU0071, PFLU3897, PFLU5339, PFLU5500, PFLU4065, PFLU5199, PFLU1820, PFLU5188, PFLU5198, PFLU5595, PFLU5656, PFLU0549, PFLU0850, PFLU4056, PFLU4112, PFLU5441, MetaCyc_GBYM_5424_MONOMER, PFLU3209, PFLU3210, MetaCyc_GBYM_2819_MONOMER, PFLU2536, PFLU3208, PFLU3262, PFLU3453, PFLU2708, MetaCyc_GBYM_2325_MONOMER, MetaCyc_GBYM_3800_MONOMER, MetaCyc_GBYM_4037_MONOMER

Subsystem: Tryptophan metabolism